Murein Biosynthesis in Pseudomonas putida KT2440
Subsystem of P.put_malonate (SBGlab/introduccion_a_FLYCOP), a genome-scale metabolic model of Pseudomonas putida KT2440. It holds 15 reactions and 11 genes.
The model file names no subsystems; reactions are grouped by the subsystem or pathway that their identifiers have in BiGG, VMH, KEGG or MetaCyc, so a group may be only a fragment of its pathway.

1. Murein polymerizing transglycosylase
   2 Undecaprenyl-diphospho-N-acetylmuramoyl-(N-acetylglucosamine)-L-ala-D-glu-meso-2,6-diaminopimeloyl-D-ala-D-ala [cytosol] => 2 H+ [cytosol] + Two linked disacharide pentapeptide murein units (uncrosslinked, middle of chain) [periplasm] + 2 Undecaprenyl diphosphate [cytosol]
   Genes: (PP_0572 and PP_1336 and PP_0601) or (PP_4683 and PP_1336 and PP_0601) or (PP_5084 and PP_1336 and PP_0601) or (PP_5107 and PP_1336 and PP_0601)

2. Murein crosslinking transpeptidase 1A:(A2pm->D-ala) (periplasm)
   Two linked disacharide pentapeptide murein units (uncrosslinked, middle of chain) => D-Alanine + Two disacharide linked murein units, pentapeptide crosslinked tetrapeptide (A2pm->D-ala) (middle of chain)  (periplasm)
   Genes: PP_5084 or PP_4683 or PP_3741 or PP_4807 or PP_1331

3. Murein D,D-carboxypeptidase (murein5px4p) (periplasm), EC 3.4.16.4
   H2O + Two disacharide linked murein units, pentapeptide crosslinked tetrapeptide (A2pm->D-ala) (middle of chain) => D-Alanine + Two disacharide linked murein units, tetrapeptide corsslinked tetrapeptide (A2pm->D-ala) (middle of chain)  (periplasm)
   Genes: PP_4803 or PP_2098

4. Murein L,D-carboxypeptidase (murein5px4p) (periplasm), EC 3.4.17.13
   H2O + Two disacharide linked murein units, pentapeptide crosslinked tetrapeptide (A2pm->D-ala) (middle of chain) => D-Alanyl-D-alanine + Two disacharide linked murein units, tripeptide crosslinked tetrapeptide (A2pm->D-ala) (middle of chain)  (periplasm)

5. Murein crosslinking transpeptidase 1B:(A2pm->A2pm) (periplasm)
   Two linked disacharide pentapeptide murein units (uncrosslinked, middle of chain) => D-Alanyl-D-alanine + Two disacharide linked murein units, pentapeptide corsslinked tripeptide (A2pm->A2pm) (middle of chain)  (periplasm)
   Genes: PP_5084 or PP_4683

6. Murein L,D-carboxypeptidase (murein5px3p) (periplasm), EC 3.4.17.13
   H2O + Two disacharide linked murein units, pentapeptide corsslinked tripeptide (A2pm->A2pm) (middle of chain) => D-Alanyl-D-alanine + Two disacharide linked murein units, tripeptide crosslinked tripeptide (A2pm->A2pm) (middle of chain)  (periplasm)

7. Murein D,D-carboxypeptidase (murein5p5p) (periplasm), EC 3.4.16.4
   H2O + Two linked disacharide pentapeptide murein units (uncrosslinked, middle of chain) => D-Alanine + Two linked disacharide pentapeptide and tetrapeptide murein units (uncrosslinked, middle of chain)  (periplasm)
   Genes: PP_2098 or PP_4803

8. Murein D,D-carboxypeptidase (murein5p4p) (periplasm), EC 3.4.16.4
   H2O + Two linked disacharide pentapeptide and tetrapeptide murein units (uncrosslinked, middle of chain) => D-Alanine + Two linked disacharide tetrapeptide murein units (uncrosslinked, middle of chain)  (periplasm)
   Genes: PP_4803 or PP_2098

9. Murein L,D-carboxypeptidase (murein4p4p) (periplasm), EC 3.4.17.13
   H2O + Two linked disacharide tetrapeptide murein units (uncrosslinked, middle of chain) => D-Alanine + Two linked disacharide tetrapeptide and tripeptide murein units (uncrosslinked, middle of chain)  (periplasm)

10. Murein L,D-carboxypeptidase (murein4p3p) (periplasm), EC 3.4.17.13
   H2O + Two linked disacharide tetrapeptide and tripeptide murein units (uncrosslinked, middle of chain) => D-Alanine + Two linked disacharide tripeptide murein units (uncrosslinked, middle of chain)  (periplasm)

11. Murein L,D-carboxypeptidase (murein5p5p) (periplasm), EC 3.4.17.13
   H2O + Two linked disacharide pentapeptide murein units (uncrosslinked, middle of chain) => D-Alanyl-D-alanine + Two linked disacharide pentapeptide and tripeptide murein units (uncrosslinked, middle of chain)  (periplasm)

12. Murein D,D-carboxypeptidase (murein5p3p) (periplasm), EC 3.4.16.4
   H2O + Two linked disacharide pentapeptide and tripeptide murein units (uncrosslinked, middle of chain) => D-Alanine + Two linked disacharide tetrapeptide and tripeptide murein units (uncrosslinked, middle of chain)  (periplasm)
   Genes: PP_2098 or PP_4803

13. Murein polymerizing transglycosylase 2 (three linked units)
   Two linked disacharide pentapeptide murein units (uncrosslinked, middle of chain) [periplasm] + Undecaprenyl-diphospho-N-acetylmuramoyl-(N-acetylglucosamine)-L-ala-D-glu-meso-2,6-diaminopimeloyl-D-ala-D-ala [cytosol] => H+ [cytosol] + Three linked disacharide pentapeptide murein units (uncrosslinked, middle of chain) [periplasm] + Undecaprenyl diphosphate [cytosol]
   Genes: (PP_0572 and PP_1336 and PP_0601) or (PP_4683 and PP_1336 and PP_0601) or (PP_5084 and PP_1336 and PP_0601) or (PP_5107 and PP_1336 and PP_0601)

14. Murein crosslinking transpeptidase 1A:(A2pm->D-ala) (periplasm)
   Three linked disacharide pentapeptide murein units (uncrosslinked, middle of chain) => 2 D-Alanine + Three disacharide linked murein units (pentapeptide crosslinked tetrapeptide (A2pm->D-ala) tetrapeptide corsslinked tetrapeptide (A2pm->D-ala)) (middle of chain)  (periplasm)
   Genes: PP_1331 or PP_5084 or PP_3741 or PP_4683

15. Murein D,D-carboxypeptidase (murein5px4px4p) (periplasm), EC 3.4.16.4
   H2O + Three disacharide linked murein units (pentapeptide crosslinked tetrapeptide (A2pm->D-ala) tetrapeptide corsslinked tetrapeptide (A2pm->D-ala)) (middle of chain) => D-Alanine + Three disacharide linked murein units (tetrapeptide crosslinked tetrapeptide (A2pm->D-ala) & tetrapeptide corsslinked tetrapeptide (A2pm->D-ala)) (middle of chain)  (periplasm)
   Genes: PP_2098 or PP_4803